# Phospholipid Biosynthesis CL(16:1(9Z)/16:1(9Z)/16:1(9Z)/19:0cycw7) (SMP0121851, PW123159)

Organism: Pseudomonas aeruginosa
Category: Metabolite Pathway / Metabolic
Propagated by homology from SMP0001541

## Reactions and transport
1. Dihydroxyacetone phosphate + Hydrogen Ion + NADPH => NADP + Glycerol 3-phosphate; catalyst: glycerol-3-phosphate dehydrogenase (aerobic); EC 1.1.1.94
2. CDP-DG(16:1(9Z)/19:0cycw7) + Glycerol 3-phosphate => Cytidine monophosphate + PGP(16:1(9Z)/19:0cycw7) + Hydrogen Ion; EC 2.7.8.5
3. PGP(16:1(9Z)/19:0cycw7) + Water => PG(16:1(9Z)/19:0cycw7) + Phosphate; catalyst: phosphatidylglycerophosphatase
4. PG(16:1(9Z)/19:0cycw7) + PG(16:1(9Z)/16:1(9Z)) => Glycerol + CL(16:1(9Z)/16:1(9Z)/16:1(9Z)/19:0cycw7); catalyst: cardiolipin synthase (clsA); EC 2.7.8.-
5. Palmitoleyl-CoA + Glycerol 3-phosphate => Coenzyme A + LPA(16:1(9Z)/0:0); catalyst: Glycerol-3-phosphate acyltransferase (plsB)
6. LPA(16:1(9Z)/0:0) + acyl-[acp] => a holo-[acyl-carrier protein] + PA(16:1(9Z)/16:1(9Z)); EC 2.3.1.51
7. Cytidine triphosphate + Hydrogen Ion + PA(16:1(9Z)/16:1(9Z)) => CDP-DG(16:1(9Z)/16:1(9Z)) + Pyrophosphate
8. L-Serine + CDP-DG(16:1(9Z)/16:1(9Z)) => Cytidine monophosphate + PS(16:1(9Z)/16:1(9Z)) + Hydrogen Ion
9. PS(16:1(9Z)/16:1(9Z)) + Hydrogen Ion => PE(16:1(9Z)/16:1(9Z)) + Carbon dioxide; catalyst: Phosphatidylserine decarboxylase proenzyme (psd)
10. PG(16:1(9Z)/19:0cycw7) + PE(16:1(9Z)/16:1(9Z)) => Ethanolamine + CL(16:1(9Z)/16:1(9Z)/16:1(9Z)/19:0cycw7)
11. LPA(16:1(9Z)/0:0) + Palmitoleyl-CoA => Coenzyme A + PA(16:1(9Z)/16:1(9Z))
12. acyl-[acp] + Glycerol 3-phosphate => a holo-[acyl-carrier protein] + LPA(16:1(9Z)/0:0); catalyst: Glycerol-3-phosphate acyltransferase (plsB); EC 2.3.1.15

## Linked pathways
Glycolysis and Pyruvate Dehydrogenase (SMP0000807) via Dihydroxyacetone phosphate

## Proteins
Cardiolipin synthase A (clsA, B7V5T6); acyl-[acp]; Phosphatidylserine decarboxylase proenzyme (psd, A6VD70); Glycerol-3-phosphate acyltransferase (plsB, B7V2U0)

## Metabolites
CDP-DG(16:1(9Z)/16:1(9Z)); CDP-DG(16:1(9Z)/19:0cycw7); CL(16:1(9Z)/16:1(9Z)/16:1(9Z)/19:0cycw7); Carbon dioxide; Coenzyme A; Cytidine monophosphate; Cytidine triphosphate; Dihydroxyacetone phosphate; Ethanolamine; Glycerol; Glycerol 3-phosphate; Hydrogen Ion; L-Serine; LPA(16:1(9Z)/0:0); NADP; NADPH; PA(16:1(9Z)/16:1(9Z)); PE(16:1(9Z)/16:1(9Z)); PG(16:1(9Z)/16:1(9Z)); PG(16:1(9Z)/19:0cycw7); PGP(16:1(9Z)/19:0cycw7); PS(16:1(9Z)/16:1(9Z)); Palmitoleyl-CoA; Phosphate; Pyrophosphate; Water; a holo-[acyl-carrier protein]

## Summary
Phospholipids are membrane components in P. aeruginosa. All phospholipids contain sn-glycerol-3-phosphate esterified with fatty acids at the sn-1 and sn-2 positions. The reaction starts from a glycerone phosphate (dihydroxyacetone phosphate) produced in glycolysis. The glycerone phosphate is transformed into an sn-glycerol 3-phosphate (glycerol 3 phosphate) by NADPH-driven glycerol-3-phosphate dehydrogenase. sn-Glycerol 3-phosphate is transformed to a 1-acyl-sn-glycerol 3-phosphate (lysophosphatidic acid). This can be achieved by an sn-glycerol-3-phosphate acyltransferase that interacts either with a long-chain acyl-CoA or with an acyl-[acp]. The 1-acyl-sn-glycerol 3-phosphate is transformed into a 1,2-diacyl-sn-glycerol 3-phosphate (phosphatidic acid) through a 1-acylglycerol-3-phosphate O-acyltransferase. This compound is then converted into a CPD-diacylglycerol through a CTP phosphatidate cytididyltransferase. CPD-diacylglycerol can be transformed either into an L-1-phosphatidylserine or an L-1-phosphatidylglycerol-phosphate through a phosphatidylserine synthase or a phosphatidylglycerophosphate synthase, respectively. The L-1-phosphatidylserine transforms into L-1-phosphatidylethanolamine through a phosphatidylserine decarboxylase. On the other hand, L-1-phosphatidylglycerol-phosphate gets transformed into an L-1-phosphatidyl-glycerol through a phosphatidylglycerophosphatase. These 2 products combine to produce a cardiolipin and an ethanolamine. The L-1 phosphatidyl-glycerol can also interact with cardiolipin synthase resulting in a glycerol and a cardiolipin.

## References
PMID 17038190, PMID 28767643, PMID 8654980, PMID 10984043, PMID 19047519